Nucleotides in an organism or community that the file does not name
Subsystem of SRR9220697.asm1 (Gibbons-Lab/2021_microbiome_course_data), a genome-scale metabolic model of an organism or community that the file does not name. It holds 6 reactions and 4 genes.
The model file names no subsystems; reactions are grouped by the subsystem or pathway that their identifiers have in BiGG, VMH, KEGG or MetaCyc, so a group may be only a fragment of its pathway.

reaction | equation | compartment | EC | gene rule | PMID
Adenylate kinase (d form) | DAMP + DATP ⇌ 2 DADP | cytosol | - | k141_32_32 | -
ADPglucose diphosphatase | ADPglucose + H2O → AMP + D-Glucose 1-phosphate + 2 H+ | cytosol | 3.6.1.13, 3.6.1.21, 3.6.1.9 | k141_61_95 | -
Adenylate kinase | CMP + CTP ⇌ 2 CDP | cytosol | - | k141_32_32 | -
Adenylate kinase | CTP + DCMP ⇌ CDP + DCDP | cytosol | - | k141_32_32 | -
Nucleoside-diphosphate kinase (ATP dIDP) | ATP + DIDP; 2'-deoxyinosine-5'-diphosphate(3-) ⇌ ADP + DITP(4-) | cytosol | 2.7.4.6 | k141_25_128 | -
Sulfate adenylyltransferase | ATP + H+ + Sulfate → Adenosine 5'-phosphosulfate + Diphosphate | cytosol | 2.7.7.4 | k141_41_100 | -

Genes: k141_32_32, k141_61_95, k141_25_128, k141_41_100